Biotin biosynthesis in Leptospira interrogans serovar Copenhageni
Subsystem of Leptospira_interrogans_serovar_Copenhageni_str._Fiocruz_L1-130_SEED_model (yw595/SEED), a genome-scale metabolic model of Leptospira interrogans serovar Copenhageni. It holds 4 reactions and 4 genes.

reaction | equation | compartment | EC | gene rule | PMID
6-Carboxyhexanoyl-CoA:L-alanine C-carboxyhexanoyltransferase | L-Alanine + H+ + Pimeloyl-CoA -> CoA + CO2 + 8-Amino-7-oxononanoate | cytosol | 2.3.1.47 | peg.1732 | -
S-Adenosyl-L-methionine:8-amino-7-oxononanoate aminotransferase | S-Adenosyl-L-methionine + 8-Amino-7-oxononanoate <-> 7-8-Diaminononanoate + S-Adenosyl-4-methylthio-2-oxobutanoate | cytosol | 2.6.1.62 | peg.1730 | -
7,8-Diaminononanoate:carbon-dioxide cyclo-ligase | ATP + CO2 + 7-8-Diaminononanoate -> ADP + Phosphate + 3 H+ + Dethiobiotin | cytosol | 6.3.3.3 | peg.1731 | -
Biotin:CoA ligase (AMP-forming) | PPi + Biotinyl-5-AMP -> ATP + H+ + BIOT | cytosol | 6.2.1.11 | peg.2710 | -

Genes: peg.1731, peg.1730, peg.1732, peg.2710